Lactobacillus salivarius strain KLA002 (Tjmoutinho/Lactobacillus), a genome-scale metabolic model of Ligilactobacillus salivarius: subsystems with one or two reactions
The model file names no subsystems; reactions are grouped by the subsystem or pathway that their identifiers have in BiGG, VMH, KEGG or MetaCyc, so a group may be only a fragment of its pathway.

1. beta-D-Galactosyl-1,4-beta-D-glucosylceramide galactohydrolase, EC 3.2.1.23
   H2O + LacCer <-> Galactose + Glucocerebroside  (cytosol)
   Genes: 1624__SBML_DOTTSBML_DOT__peg_._1113
2. beta-D-Galactosyl-1,4-beta-D-glucosylceramide galactohydrolase, EC 3.2.1.23
   H2O + LacCer <-> beta D-Galactose + Glucocerebroside  (cytosol)
   Genes: 1624__SBML_DOTTSBML_DOT__peg_._1113
Subsystem: Sphingolipid metabolism

1. (S)-3-Hydroxybutanoyl-CoA:NADP+ oxidoreductase, EC 1.1.1.157
   NADP + (S)-3-Hydroxybutyryl-CoA <-> NADPH + H+ + Acetoacetyl-CoA  (cytosol)
   Genes: 1624__SBML_DOTTSBML_DOT__peg_._511 or 1624__SBML_DOTTSBML_DOT__peg_._511
2. 4-Carboxymuconolactone carboxy-lyase, EC 4.1.1.44
   H+ + 4-Carboxymuconolactone -> CO2 + 3-oxoadipate-enol-lactone  (cytosol)
   Genes: 1624__SBML_DOTTSBML_DOT__peg_._519
Subsystem: Benzoate degradation

1. trans-2-Methyl-5-isopropylhexa-2,5-dienal dehydrogenase, EC 1.2.1.-
   H2O + NAD + trans-2-Methyl-5-isopropylhexa-2,5-dienal <-> NADH + 2 H+ + trans-2-Methyl-5-isopropylhexa-2,5-dienoic acid  (cytosol)
   Genes: 1624__SBML_DOTTSBML_DOT__peg_._65
2. cis-2-Methyl-5-isopropylhexa-2,5-dienal dehydrogenase, EC 1.2.1.-
   H2O + NAD + cis-2-Methyl-5-isopropylhexa-2,5-dienal <-> NADH + 2 H+ + cis-2-Methyl-5-isopropylhexa-2,5-dienoic acid  (cytosol)
   Genes: 1624__SBML_DOTTSBML_DOT__peg_._65
Subsystem: Limonene and pinene degradation

1. S-ribosylhomocysteine lyase, EC 4.4.1.21
   S-Ribosylhomocysteine -> Homocysteine + 4-5-dihydroxy-2-3-pentanedione  (cytosol)
   Genes: 1624__SBML_DOTTSBML_DOT__peg_._1069
Subsystem: S-adenosyl-L-methionine cycle I

1. sn-glycerol 3-phosphate:ubiquinone-8 oxidoreductase, EC 1.1.5.3, 1.1.99.5
   Glycerol-3-phosphate + Ubiquinone-8 -> Glycerone-phosphate + Ubiquinol-8  (cytosol)
   Genes: 1624__SBML_DOTTSBML_DOT__peg_._537
2. anaerobic glycerol-3-phosphate dehydrogenase, EC 1.1.5.3, 1.1.99.5
   Glycerol-3-phosphate + 2-Demethylmenaquinone 8 -> Glycerone-phosphate + 2-Demethylmenaquinol 8  (cytosol)
   Genes: 1624__SBML_DOTTSBML_DOT__peg_._537
Subsystem: glycerol-3-phosphate to cytochrome bo oxidase electron transfer

1. diphosphate phosphohydrolase, EC 3.6.1.1
   H2O + PPi -> 2 Phosphate + H+  (cytosol)
   Genes: 1624__SBML_DOTTSBML_DOT__peg_._148
Subsystem: (aminomethyl)phosphonate degradation

1. N-Acetyl-beta-alanine amidohydrolase, EC 3.5.1.21
   H2O + N-Acetyl-beta-alanine <-> Acetate + beta-Alanine  (cytosol)
   Genes: 1624__SBML_DOTTSBML_DOT__peg_._302
2. beta-alanyl-CoA ammonia-lyase (acryloyl-CoA-forming), EC 4.3.1.6
   beta-Alanyl-CoA <-> NH3 + Acrylyl-CoA  (cytosol)
   Genes: 1624__SBML_DOTTSBML_DOT__peg_._1719 or 1624__SBML_DOTTSBML_DOT__peg_._59
Subsystem: beta-Alanine metabolism

1. CTP:ethanolamine-phosphate cytidylyltransferase, EC 2.7.7.14
   CTP + Ciliatine <-> PPi + H+ + CMPciliatine  (cytosol)
   Genes: 1624__SBML_DOTTSBML_DOT__peg_._1489
Subsystem: Phosphonate and phosphinate metabolism

1. galactarate hydro-lyase (5-dehydro-4-deoxy-D-glucarate-forming), EC 4.2.1.42
   D-Mucic acid -> H2O + 5-Dehydro-4-deoxy-D-glucarate  (cytosol)
   Genes: 1624__SBML_DOTTSBML_DOT__peg_._874
2. rxn07493, EC 2.7.7.-, 2.7.7.69
   Phosphate + H+ + GDP-L-galactose <-> GDP + L-Galactose 1-phosphate  (cytosol)
   Genes: 1624__SBML_DOTTSBML_DOT__peg_._245
Subsystem: Ascorbate and aldarate metabolism

1. 1D-myo-Inositol 1-phosphate phosphohydrolase, EC 3.1.3.25
   H2O + Inositol 1-phosphate -> Phosphate + L-Inositol  (cytosol)
   Genes: 1624__SBML_DOTTSBML_DOT__peg_._2123
2. 1D-myo-Inositol 4-phosphate phosphohydrolase, EC 3.1.3.25
   H2O + Inositol 4-phosphate -> Phosphate + L-Inositol  (cytosol)
   Genes: 1624__SBML_DOTTSBML_DOT__peg_._2123
Subsystem: Inositol phosphate metabolism

1. N-(D-1-carboxyethyl)-beta-alanine:NAD+ oxidoreductase (beta-alanine-forming), EC 1.5.1.26
   H2O + NAD + beta-Alanopine <-> NADH + Pyruvate + H+ + beta-Alanine  (cytosol)
   Genes: 1624__SBML_DOTTSBML_DOT__peg_._242
Subsystem: pyruvate fermentation to opines

1. L-Citrulline N5-carbamoyldihydrolase, EC 3.5.1.20
   H2O + 2 H+ + Citrulline <-> CO2 + NH3 + Ornithine  (cytosol)
   Genes: 1624__SBML_DOTTSBML_DOT__peg_._1717 or 1624__SBML_DOTTSBML_DOT__peg_._1813 or 1624__SBML_DOTTSBML_DOT__peg_._1918
Subsystem: L-proline biosynthesis II (from arginine)

1. UDP-N-acetyl-D-mannosamine:N-acetyl-beta-D-glucosaminyldiphosphoundecaprenol beta-1,4-N-acetylmannosaminyltransferase, EC 2.4.1.187
   UDP-N-acetyl-D-mannosamine + Undecaprenyl diphospho N-acetyl-glucosamine <-> UDP + N-Acetyl-beta-D-mannosaminyl-1,4-N-acetyl-D- glucosaminyldiphosphoundecaprenol  (cytosol)
   Genes: 1624__SBML_DOTTSBML_DOT__peg_._1542
Subsystem: poly(ribitol phosphate) wall teichoic acid biosynthesis I (B. subtilis)

1. sucrose:sucrose 1'-beta-D-fructosyltransferase, EC 2.4.1.99
   2 Sucrose <-> D-Glucose + 1F-beta-D-Fructosylsucrose  (cytosol)
   Genes: 1624__SBML_DOTTSBML_DOT__peg_._1543
Subsystem: fructan biosynthesis

1. glycerol transport in/out via diffusion reversible
   Glycerol [cytosol] <-> Glycerol [extracellular]
   Genes: 1624__SBML_DOTTSBML_DOT__peg_._1360 or 1624__SBML_DOTTSBML_DOT__peg_._536 or 1624__SBML_DOTTSBML_DOT__peg_._692
Subsystem: glycerol degradation I

1. ATP:3'-dephospho-CoA 5-triphosphoribosyltransferase, EC 2.4.2.52, 2.7.8.25
   ATP + Dephospho-CoA <-> Adenine + 2'-(5''-triphosphoribosyl)-3'-dephospho-CoA  (cytosol)
   Genes: 1624__SBML_DOTTSBML_DOT__peg_._11
Subsystem: citrate lyase activation

1. FMNH2:NAD+ oxidoreductase, EC 1.5.1.-, 1.5.1.29, 1.5.1.39
   NADH + FMN + 2 H+ -> NAD + FMNH2  (cytosol)
   Genes: 1624__SBML_DOTTSBML_DOT__peg_._1537
Subsystem: Butirosin and neomycin biosynthesis

1. rxn03762, EC 2.5.1.66
   L-Arginine + Glyceraldehyde3-phosphate <-> Phosphate + H+ + L-N2-(2-Carboxyethyl)arginine  (cytosol)
   Genes: 1624__SBML_DOTTSBML_DOT__peg_._1710 or 1624__SBML_DOTTSBML_DOT__peg_._1958
Subsystem: Clavulanic acid biosynthesis

1. ATP:riboflavin 5'-phosphotransferase, EC 2.7.1.26
   ATP + Riboflavin <-> ADP + FMN + H+  (cytosol)
   Genes: 1624__SBML_DOTTSBML_DOT__peg_._27 and 1624__SBML_DOTTSBML_DOT__peg_._27
2. ATP:FMN adenylyltransferase, EC 2.7.7.2
   ATP + FMN -> PPi + FAD  (cytosol)
   Genes: 1624__SBML_DOTTSBML_DOT__peg_._27 and 1624__SBML_DOTTSBML_DOT__peg_._27
Subsystem: Riboflavin metabolism

1. Acylamide aminohydrolase, EC 3.5.1.4
   H2O + Benzamide -> NH3 + Benzoate  (cytosol)
   Genes: 1624__SBML_DOTTSBML_DOT__peg_._1899
2. 4-Nitrophenyl phosphate phosphohydrolase, EC 3.1.3.1, 3.1.3.2, 3.1.3.41
   H2O + 4-Nitrophenyl phosphate -> Phosphate + PNP  (cytosol)
   Genes: 1624__SBML_DOTTSBML_DOT__peg_._864
Subsystem: Aminobenzoate degradation

1. (S)-3-Hydroxybutanoyl-CoA:NADP+ oxidoreductase, EC 1.1.1.157, 1.1.1.36
   NADP + 3-Hydroxybutanoyl-CoA <-> NADPH + 2 H+ + Acetoacetyl-CoA  (cytosol)
   Genes: 1624__SBML_DOTTSBML_DOT__peg_._511
Subsystem: acetyl-CoA fermentation to butanoate II

1. acetyl-CoA:acetoacetyl-CoA C-acetyltransferase (thioester-hydrolysing, carboxymethyl-forming), EC 2.3.3.10, 4.1.3.5
   H2O + Acetyl-CoA + Acetoacetyl-CoA -> CoA + H+ + HMG-CoA  (cytosol)
   Genes: 1624__SBML_DOTTSBML_DOT__peg_._1415
Subsystem: Synthesis and degradation of ketone bodies

1. rxn07261, EC 2.7.8.1
   CMP + 2 H+ + Plasmenylethanolamine <-> CDPethanolamine + 1-Alkenyl-2-acylglycerol  (cytosol)
   Genes: 1624__SBML_DOTTSBML_DOT__peg_._1986
2. CDPethanolamine:1-alkyl-2-acylglycerol ethanolaminephosphotransferase, EC 2.7.8.1
   CDPethanolamine + 1-Alkyl-2-acylglycerol <-> CMP + 2 H+ + 1-Alkyl-2-acylglycerophosphoethanolamine  (cytosol)
   Genes: 1624__SBML_DOTTSBML_DOT__peg_._1986
Subsystem: Ether lipid metabolism

1. ATP:lipoate adenylyltransferase, EC 2.7.7.63
   ATP + Lipoate <-> PPi + Lipoyl-AMP  (cytosol)
   Genes: 1624__SBML_DOTTSBML_DOT__peg_._497
Subsystem: Lipoic acid metabolism

1. UDP galactose:undecaprenyl-phosphate galactose phosphotransferase, EC 2.7.8.6
   UDP-galactose + Undecaprenylphosphate <-> UMP + alpha-D-Galactosyl-diphosphoundecaprenol  (cytosol)
   Genes: 1624__SBML_DOTTSBML_DOT__peg_._1263
Subsystem: succinoglycan biosynthesis

1. GTP 7,8-8,9-dihydrolase, EC 3.5.4.16
   H2O + GTP -> Formate + H+ + 7,8-Dihydroneopterin 3'-triphosphate  (cytosol)
   Genes: 1624__SBML_DOTTSBML_DOT__peg_._970
2. 1,4-dihydroxy-2-naphthoate octaprenyltransferase, EC 2.5.1.74
   1-4-Dihydroxy-2-naphthoate + Farnesylfarnesylgeraniol -> CO2 + PPi + 2-Demethylmenaquinol 8  (cytosol)
Subsystem: superpathway of chorismate metabolism

1. rxn03921, EC 1.2.1.-
   H2O + NAD + 1-Hydroxy-2-naphthaldehyde <-> NADH + 2 H+ + 1-Hydroxy-2-naphthoate  (cytosol)
   Genes: 1624__SBML_DOTTSBML_DOT__peg_._65
2. 2-formylbenzoate:NAD+ oxidoreductase, EC 1.2.1.78
   H2O + NAD + o-Formylbenzoic acid <-> NADH + 2 H+ + Phthalate  (cytosol)
   Genes: 1624__SBML_DOTTSBML_DOT__peg_._65
Subsystem: Polycyclic aromatic hydrocarbon degradation

1. 6-Amino-2-oxohexanoate cyclation
   2-Oxo-6-aminocaproate -> H2O + H+ + delta1-Piperideine-2-carboxylate  (cytosol)
2. N2-(D-1-carboxylethyl)-L-lysine:NADP+ oxidoreductase (L-lysine-forming), EC 1.5.1.16
   H2O + NADP + Lysopine <-> NADPH + Pyruvate + L-Lysine + H+  (cytosol)
   Genes: 1624__SBML_DOTTSBML_DOT__peg_._1540
Subsystem: Lysine degradation

1. trans-3-Chloro-2-propene-1-ol:NAD+ oxidoreductase, EC 1.1.1.1
   NAD + trans-3-Chloro-2-propene-1-ol <-> NADH + H+ + 3-Chloroallyl aldehyde  (cytosol)
   Genes: 1624__SBML_DOTTSBML_DOT__peg_._1296 or 1624__SBML_DOTTSBML_DOT__peg_._1762 or 1624__SBML_DOTTSBML_DOT__peg_._389
2. cis-3-Chloro-2-propene-1-ol:NAD+ oxidoreductase, EC 1.1.1.1
   NAD + cis-3-Chloro-2-propene-1-ol <-> NADH + H+ + cis-3-Chloroallyl aldehyde  (cytosol)
   Genes: 1624__SBML_DOTTSBML_DOT__peg_._1296 or 1624__SBML_DOTTSBML_DOT__peg_._1762 or 1624__SBML_DOTTSBML_DOT__peg_._389
Subsystem: Chloroalkane and chloroalkene degradation

1. S-Adenosyl-L-methionine:5,7,4'-trihydroxyflavone 4'-O-methyltransferase, EC 2.1.1.75
   S-Adenosyl-L-methionine + Apigenin <-> S-Adenosyl-homocysteine + H+ + Acacetin  (cytosol)
   Genes: 1624__SBML_DOTTSBML_DOT__peg_._954
Subsystem: Flavone and flavonol biosynthesis

1. (R)-Acetoin racemase, EC 5.1.2.4
   ACTN <-> (S)-Acetoin  (cytosol)
   Genes: 1624__SBML_DOTTSBML_DOT__peg_._1820
Subsystem: Butanoate metabolism

1. Farnesyl diphosphate:Isopentenyl diphosphate farnesyl cistransferase, EC 2.5.1.-
   Isopentenyldiphosphate + Farnesyldiphosphate -> PPi + H+ + trans,trans,cis-Geranylgeranyl diphosphate  (cytosol)
   Genes: 1624__SBML_DOTTSBML_DOT__peg_._39
Subsystem: rubber biosynthesis

1. nitrite:NADP+ oxidoreductase, EC 1.7.1.2, 1.7.1.3
   H2O + NADP + Nitrite <-> NADPH + H+ + Nitrate  (cytosol)
   Genes: 1624__SBML_DOTTSBML_DOT__peg_._346
Subsystem: Nitrogen metabolism

1. dimethylallyl-diphosphate:leachianone-G 2''-dimethylallyltransferase, EC 2.5.1.71
   DMAPP + Leachianone G <-> PPi + H+ + Sophoraflavanone G  (cytosol)
   Genes: 1624__SBML_DOTTSBML_DOT__peg_._48
Subsystem: sophoraflavanone G biosynthesis

1. galactitol-1-phosphate:NAD+ oxidoreductase, EC 1.1.1.251
   NAD + Galactitol 1-phosphate <-> NADH + L-Tagatose 6-phosphate  (cytosol)
   Genes: 1624__SBML_DOTTSBML_DOT__peg_._1432 or 1624__SBML_DOTTSBML_DOT__peg_._1433
Subsystem: galactitol degradation

1. Phosphoenolpyruvate:glycerone phosphotransferase, EC 2.7.1.121
   Phosphoenolpyruvate + Glycerone <-> Pyruvate + Glycerone-phosphate  (cytosol)
   Genes: 1624__SBML_DOTTSBML_DOT__peg_._1359 or 1624__SBML_DOTTSBML_DOT__peg_._1359 or 1624__SBML_DOTTSBML_DOT__peg_._1358 or 1624__SBML_DOTTSBML_DOT__peg_._1357
Subsystem: glycerol degradation V

1. rxn11040, EC 1.1.1.343, 1.1.1.44
   NAD + 6-Phospho-D-gluconate <-> NADH + CO2 + D-Ribulose5-phosphate  (cytosol)
   Genes: 1624__SBML_DOTTSBML_DOT__peg_._2130
Subsystem: heterolactic fermentation

1. F(1)-ATPase, EC 3.6.3.14, 7.1.2.2
   ADP [cytosol] + Phosphate [cytosol] + 4 H+ [extracellular] <-> H2O [cytosol] + ATP [cytosol] + 3 H+ [cytosol]
   Genes: 1624__SBML_DOTTSBML_DOT__peg_._3 and 1624__SBML_DOTTSBML_DOT__peg_._4 and 1624__SBML_DOTTSBML_DOT__peg_._5 and 1624__SBML_DOTTSBML_DOT__peg_._6 and 1624__SBML_DOTTSBML_DOT__peg_._7
Subsystem: ATP biosynthesis

1. (S)-malate hydro-lyase (fumarate-forming), EC 4.2.1.2
   L-Malate <-> H2O + Fumarate  (cytosol)
   Genes: 1624__SBML_DOTTSBML_DOT__peg_._869
Subsystem: Citrate cycle (TCA cycle)

1. CTP:3-deoxy-D-manno-octulosonate cytidylyltransferase, EC 2.7.7.38
   CTP + KDO -> PPi + H+ + CMP-KDO  (cytosol)
   Genes: 1624__SBML_DOTTSBML_DOT__peg_._38
Subsystem: Lipopolysaccharide biosynthesis

1. D-lactate dehydrogenase, EC 1.1.-.-, 1.1.2.4, 1.1.5.-
   D-Lactate + Ubiquinone-8 -> Pyruvate + Ubiquinol-8  (cytosol)
   Genes: 1624__SBML_DOTTSBML_DOT__peg_._1930 or 1624__SBML_DOTTSBML_DOT__peg_._62
Subsystem: superpathway of methylglyoxal degradation

1. dihydronicotinamide adenine dinucleotide-coenzyme Q reductase, EC 1.6.5.2, 1.6.5.3, 1.6.5.9
   NADH + H+ + Ubiquinone-8 -> NAD + Ubiquinol-8  (cytosol)
   Genes: 1624__SBML_DOTTSBML_DOT__peg_._1423 or 1624__SBML_DOTTSBML_DOT__peg_._1960 or 1624__SBML_DOTTSBML_DOT__peg_._513
Subsystem: aerobic respiration I (cytochrome c)

1. 3-Ketolactose galactohydrolase, EC 3.2.1.23
   H2O + 3-Ketolactose <-> beta-D-Glucose + 3-Keto-beta-D-galactose  (cytosol)
   Genes: 1624__SBML_DOTTSBML_DOT__peg_._1113
Subsystem: lactose degradation II

1. (3S)-3-Hydroxyacyl-CoA:NAD+ oxidoreductase, EC 1.1.1.35
   NAD + (Hydroxymethylphenyl)succinyl-CoA <-> NADH + H+ + Benzoylsuccinyl-CoA  (cytosol)
   Genes: 1624__SBML_DOTTSBML_DOT__peg_._511
Subsystem: Toluene degradation

1. rxn02896, EC 5.1.1.17
   Isopenicillin N <-> Penicillin N  (cytosol)
   Genes: 1624__SBML_DOTTSBML_DOT__peg_._374
Subsystem: Penicillin and cephalosporin biosynthesis

1. violaxanthin-neoxanthin isomerase (epoxide-opening), EC 5.3.99.9
   Violaxanthin <-> Neoxanthin  (cytosol)
   Genes: 1624__SBML_DOTTSBML_DOT__peg_._1166 or 1624__SBML_DOTTSBML_DOT__peg_._1311 or 1624__SBML_DOTTSBML_DOT__peg_._1531 or 1624__SBML_DOTTSBML_DOT__peg_._1549
2. violaxanthin-neoxanthin isomerase (epoxide-opening), EC 5.3.99.9
   9'-cis-Neoxanthin <-> 9-cis-Violaxanthin  (cytosol)
   Genes: 1624__SBML_DOTTSBML_DOT__peg_._1166 or 1624__SBML_DOTTSBML_DOT__peg_._1311 or 1624__SBML_DOTTSBML_DOT__peg_._1531 or 1624__SBML_DOTTSBML_DOT__peg_._1549
Subsystem: Carotenoid biosynthesis

1. (Z)-phenylacetaldehyde-oxime hydro-lyase, EC 4.99.1.7
   (Z)-Phenylacetaldehyde oxime <-> H2O + Benzyl cyanide  (cytosol)
   Genes: 1624__SBML_DOTTSBML_DOT__peg_._1904
Subsystem: Cyanoamino acid metabolism

1. ATP:selenide, water phosphotransferase, EC 2.7.9.3
   H2O + ATP + Selenide <-> Phosphate + AMP + 2 H+ + Selenophosphate  (cytosol)
   Genes: 1624__SBML_DOTTSBML_DOT__peg_._384
Subsystem: Selenocompound metabolism

1. Trichloroethanol:NAD+ oxidoreductase, EC 1.1.1.1
   NADH + H+ + Chloral hydrate <-> H2O + NAD + Trichloroethanol  (cytosol)
   Genes: 1624__SBML_DOTTSBML_DOT__peg_._1296 or 1624__SBML_DOTTSBML_DOT__peg_._1762 or 1624__SBML_DOTTSBML_DOT__peg_._389
Subsystem: Metabolism of xenobiotics by cytochrome P450

1. CMP-N-acetylneuraminate:alpha-N-acetylneuraminyl-2,3-beta-D-galactoside alpha-2,8-N-acetylneuraminyltransferase, EC 2.4.99.8
   CMP-N-acetylneuraminate + GM3 <-> CMP + H+ + GD3  (cytosol)
   Genes: 1624__SBML_DOTTSBML_DOT__peg_._1405
2. D-Galactosyl-N-acetyl-D-galactosaminyl-(N-acetylneuraminyl)-D- galactosyl-D-glucosylceramide galactohydrolase, EC 3.2.1.23
   H2O + GM1 <-> Galactose + GM2  (cytosol)
   Genes: 1624__SBML_DOTTSBML_DOT__peg_._1113
Subsystem: Glycosphingolipid biosynthesis - ganglio series

1. S-methylmethionine homocysteine transmethylase, EC 2.1.1.10
   Homocysteine + S-Methyl-L-methionine <-> 2 L-Methionine + H+  (cytosol)
   Genes: 1624__SBML_DOTTSBML_DOT__peg_._1322
Subsystem: L-methionine salvage from L-homocysteine

1. rxn04658, EC 1.2.1.-
   NADPH + H+ + N2-Acetyl-L-aminoadipyl-delta-phosphate -> NADP + Phosphate + N2-Acetyl-L-aminoadipate semialdehyde  (cytosol)
   Genes: 1624__SBML_DOTTSBML_DOT__peg_._65
Subsystem: L-lysine biosynthesis V

1. 5-fluorouridine monophosphate:diphosphate phospho-alpha-D-ribosyl-transferase, EC 2.4.2.10
   PRPP + 5-FU <-> PPi + 5-Fluorouridine monophosphate  (cytosol)
   Genes: 1624__SBML_DOTTSBML_DOT__peg_._2108
2. 5'-deoxy-5-fluorocytidine aminohydrolase, EC 3.5.4.5
   H2O + H+ + 5'-Deoxy-5-fluorocytidine <-> NH3 + Doxifluridine  (cytosol)
   Genes: 1624__SBML_DOTTSBML_DOT__peg_._1408
Subsystem: Drug metabolism - other enzymes

1. AMID5, EC 3.5.1.4
   H2O + Acrylamide -> NH3 + Acrylate  (cytosol)
   Genes: 1624__SBML_DOTTSBML_DOT__peg_._1899
Subsystem: Styrene degradation

1. methyloxaloacetate carboxy-lyase (2-oxobutanoate-forming), EC 4.1.1.3
   CO2 + 2-Oxobutyrate <-> H+ + Methyloxaloacetate  (cytosol)
   Genes: 1624__SBML_DOTTSBML_DOT__peg_._267
Subsystem: C5-Branched dibasic acid metabolism

1. 4-Hydroxyphenylpyruvate:oxygen oxidoreductase (decarboxylating), EC 1.2.3.13
   O2 + 2 p-hydroxyphenylpyruvate <-> 2 CO2 + 2 4-Hydroxyphenylacetate  (cytosol)
   Genes: 1624__SBML_DOTTSBML_DOT__peg_._2212 or 1624__SBML_DOTTSBML_DOT__peg_._2282
2. 3,4-Dihydroxyphenylethyleneglycol:NAD+ oxidoreductase, EC 1.1.1.1
   NAD + 3,4-Dihydroxyphenylethyleneglycol <-> NADH + H+ + 3,4-Dihydroxymandelaldehyde  (cytosol)
   Genes: 1624__SBML_DOTTSBML_DOT__peg_._1296 or 1624__SBML_DOTTSBML_DOT__peg_._1762 or 1624__SBML_DOTTSBML_DOT__peg_._389
Subsystem: Tyrosine metabolism

1. ATP:Sedoheptulose 7-phosphate 1-phosphotransferase, EC 2.7.1.11
   ATP + Sedoheptulose7-phosphate <-> ADP + H+ + Sedoheptulose 1,7-bisphosphate  (cytosol)
   Genes: 1624__SBML_DOTTSBML_DOT__peg_._917 or (1624__SBML_DOTTSBML_DOT__peg_._1347 or 1624__SBML_DOTTSBML_DOT__peg_._1922)
Subsystem: sedoheptulose bisphosphate bypass

1. dTDP-4-amino-4,6-dideoxy-D-glucose ammonia-lyase(dTDP-3-oxo-4,6-dideoxy-D-glucose-forming), EC 4.3.1.-
   dTDP-4-amino-4,6-dideoxy-D-glucose <-> NH3 + dTDP-3-oxo-4,6-dideoxy-D-glucose  (cytosol)
   Genes: 1624__SBML_DOTTSBML_DOT__peg_._101 or 1624__SBML_DOTTSBML_DOT__peg_._102
Subsystem: Polyketide sugar unit biosynthesis

1. D-glucose-6-phosphate:NADP+ 1-oxidoreductase, EC 1.1.1.363, 1.1.1.49
   NADP + D-glucose-6-phosphate <-> NADPH + H+ + 6-phospho-D-glucono-1-5-lactone  (cytosol)
   Genes: 1624__SBML_DOTTSBML_DOT__peg_._1150
Subsystem: pentose phosphate pathway (oxidative branch) I

1. S-adenosyl-L-methionine:S-adenosyl-L-methionine 3-amino-3-carboxypropyltransferase, EC 2.5.1.43
   3 S-Adenosyl-L-methionine <-> 4 H+ + 3 5-Methylthioadenosine + Nicotianamine  (cytosol)
   Genes: 1624__SBML_DOTTSBML_DOT__peg_._1299
Subsystem: 2'-deoxymugineic acid phytosiderophore biosynthesis

1. D-Arabinonate hydro-lyase, EC 4.2.1.5
   D-Arabinonate <-> H2O + 2-Dehydro-3-deoxy-D-xylonate  (cytosol)
   Genes: 1624__SBML_DOTTSBML_DOT__peg_._1348
Subsystem: superpathway of pentose and pentitol degradation

1. Squalene synthase, EC 2.5.1.21
   NADP + 2 PPi + H+ + Supraene -> NADPH + 2 Farnesyldiphosphate  (cytosol)
Subsystem: superpathway of ergosterol biosynthesis I

1. S-adenosyl-L-methionine:N,N-dimethylglycine N-methyltransferase, EC 2.1.1.-, 2.1.1.157, 2.1.1.161
   S-Adenosyl-homocysteine + H+ + BET -> S-Adenosyl-L-methionine + Dimethylglycine  (cytosol)
2. S-adenosyl-L-methionine:sarcosine N-methyltransferase, EC 2.1.1.-, 2.1.1.156, 2.1.1.157
   S-Adenosyl-homocysteine + H+ + Dimethylglycine -> S-Adenosyl-L-methionine + Sarcosine  (cytosol)
Subsystem: glycine betaine biosynthesis IV (from glycine)

1. UDP-N-acetyl-D-glucosamine:undecaprenyl-phosphate N-acetyl-D-glucosamine phosphotransferase, EC 2.7.8.33
   UDP-N-acetylglucosamine + Undecaprenylphosphate -> UMP + Undecaprenyl diphospho N-acetyl-glucosamine  (cytosol)
Subsystem: enterobacterial common antigen biosynthesis

1. 4-methyl-2-oxopentanoate:NAD+ oxidoreductase (CoA-mehtylpropanoylating), EC 1.2.1.25
   NAD + CoA + 4MOP -> NADH + CO2 + Isovaleryl-CoA  (cytosol)
Subsystem: L-leucine degradation I

1. (S)-3-methyl-2-oxopentanoate:NAD+ 2-oxidoreductase (CoA-methylbutanoylating), EC 1.2.1.-, 1.2.1.25
   NAD + CoA + 3MOP -> NADH + CO2 + 2-Methylbutyryl-CoA  (cytosol)
Subsystem: L-isoleucine degradation I